Tetrahydrobiopterin metabolism in Escherichia coli 3003
Subsystem of AGORA2 Escherichia coli 3003, a genome-scale metabolic model of Escherichia coli 3003, version 2.01. It holds 3 reactions and 2 genes.

reaction | equation | compartment | EC | gene rule | PMID
DHPR: 6, 7-Dihydropteridine Reductase | 6,7-dihydrobiopterin + proton + Nicotinamide adenine dinucleotide - reduced => Nicotinamide adenine dinucleotide + 5,6,7,8-tetrahydrobiopterin | cytosol | 1.5.1.34 | EC3003_RS02985 | -
GTPCI: GTP Cyclohydrolase I | GTP + Water => 7,8-dihydroneopterin 3-triphosphate(4-) + Formate + proton | cytosol | 3.5.4.16 | 869692.4.2423_1.peg | -
r0398: NADPH:6, 7-Dihydropteridine Oxidoreductase Ec:1.5.1.34 | 6,7-dihydrobiopterin + proton + Nicotinamide adenine dinucleotide phosphate - reduced => Nicotinamide adenine dinucleotide phosphate + 5,6,7,8-tetrahydrobiopterin | cytosol | - | EC3003_RS02985 | -